One subsystem of BC (cumbof/muODE), a genome-scale metabolic model of an organism or community that the file does not name: 7 reactions and 1 gene.

1. fumarate reductase, EC 1.3.5.1
   Fumarate + Menaquinol 8 → Succinate + Menaquinone 8  (cytosol)
   Genes: CP022412_2_705

2. fumarate reductase complex (i.e. FRD, involved in anaerobic respiration, repressed in aerobic respiration), EC 1.3.5.1
   Succinate + Ubiquinone-8 → Fumarate + Ubiquinol-8  (cytosol)
   Genes: CP022412_2_705

3. fumarate reductase, EC 1.3.5.1
   Fumarate + 2-Demethylmenaquinol 8 → Succinate + 2-Demethylmenaquinone 8  (cytosol)
   Genes: CP022412_2_705

4. Succinic dehydrogenase, EC 1.3.5.1
   Succinate + Ubiquinone-6 → Fumarate + Ubiquinol-6  (cytosol)
   Genes: CP022412_2_705

5. fumarate reductase, EC 1.3.5.1
   Fumarate + Menaquinol6 → Succinate + Menaquinone6  (cytosol)
   Genes: CP022412_2_705

6. succinate dehydrogenase (menaquinol 7:0 proton), EC 1.3.5.1
   Fumarate [cytosol] + mql7 [extracellular space] ⇌ Succinate [cytosol] + Menaquinone 7 [extracellular space]
   Genes: CP022412_2_705

7. succinate dehydrogenase (methylmenaquinol 7: 0proton), EC 1.3.5.1
   Fumarate [cytosol] + methymenaquinol 7 [extracellular space] → Succinate [cytosol] + methylmenaquinone 7 [extracellular space]
   Genes: CP022412_2_705

Subsystem: hydrogen to fumarate electron transfer